# De Novo Triacylglycerol Biosynthesis TG(20:3(8Z,11Z,14Z)/22:1(13Z)/20:4(5Z,8Z,11Z,14Z)) (PW143208)

Organism: Mus musculus
Category: Metabolic
Propagated by homology from PW036080

## Summary
A triglyceride (TG, triacylglycerol, TAG, or triacylglyceride) is an ester derived from glycerol and three fatty acids. Triglycerides are the main constituents of body fat in humans and other animals, as well as vegetable fat. They are also present in the blood to enable the bidirectional transference of adipose fat and blood glucose from the liver, and are a major component of human skin oils. (Wikipedia) De novo biosynthesis of triglycerides is also known as the phosphatidic acid pathway, and it is mainly associated with the liver and adipose tissue. All membrane-localized enzymes are coloured dark green in the image. First, dihydroxyacetone phosphate (or glycerone phosphate) from glycolysis is used by the cytosolic enzyme glycerol-3-phosphate dehydrogenase [NAD(+)] to synthesize sn-glycerol 3-phosphate. Second, the mitochondrial outer membrane enzyme glycerol-3-phosphate acyltransferase esterifies an acyl-group to the sn-1 position of sn-glycerol 3-phosphate to form 1-acyl-sn-glycerol 3-phosphate (lysophosphatidic acid or LPA). The next three steps are localized to the endoplasmic reticulum membrane. The enzyme 1-acyl-sn-glycerol-3-phosphate acyltransferase converts LPA into phosphatidic acid (1,2-diacyl-sn-glycerol 3-phosphate) by esterifying an acyl-group to the sn-2 position of the glycerol backbone. Next, magnesium-dependent phosphatidate phosphatase catalyzes the conversion of phosphatidic acid into diacylglycerol. Last, the enzyme diacylglycerol O-acyltransferase synthesizes triacylglycerol from diacylglycerol and a fatty acyl-CoA.

## Reactions among these elements
1. Dihydroxyacetone phosphate + NADH => Glycerol 3-phosphate + NAD; catalyst: Glycerol-3-phosphate dehydrogenase [NAD(+)], cytoplasmic (Gpd1)
2. Dihomo-γ-Linolenoyl-CoA + Glycerol 3-phosphate => Coenzyme A + LysoPA(20:3(8Z,11Z,14Z)/0:0); catalyst: Glycerol-3-phosphate acyltransferase (Gpam)
3. LysoPA(20:3(8Z,11Z,14Z)/0:0) + Erucoyl-CoA => Coenzyme A + PA(20:3(8Z,11Z,14Z)/22:1(13Z)); catalyst: 1-Acyl-sn-glycerol-3-phosphate acyltransferase (Agpat2)
4. PA(20:3(8Z,11Z,14Z)/22:1(13Z)) + Water => DG(20:3(8Z,11Z,14Z)/22:1(13Z)/0:0) + Phosphate; catalyst: Phosphatidate phosphatase (Lpin1)
5. DG(20:3(8Z,11Z,14Z)/22:1(13Z)/0:0) + Arachidonyl-CoA => TG(20:3(8Z,11Z,14Z)/22:1(13Z)/20:4(5Z,8Z,11Z,14Z)) + Coenzyme A; catalyst: Diacylglycerol O-acyltransferase

## Proteins
Glycerol-3-phosphate dehydrogenase [NAD(+)], cytoplasmic (Gpd1, P13707); Glycerol-3-phosphate dehydrogenase [NAD(+)], cytoplasmic (Gpd1, Q5DTS5); Glycerol-3-phosphate acyltransferase; 1-acyl-sn-glycerol-3-phosphate acyltransferase

## Genes in the diagram
Gpam, Agpat1, Lpin1, Dgat1

## Metabolites
Arachidonyl-CoA; Coenzyme A; DG(20:3(8Z,11Z,14Z)/22:1(13Z)/0:0); Dihomo-γ-Linolenoyl-CoA; Dihydroxyacetone phosphate; Erucoyl-CoA; Glycerol 3-phosphate; Hydrogen Ion; LysoPA(20:3(8Z,11Z,14Z)/0:0); NAD; NADH; PA(20:3(8Z,11Z,14Z)/22:1(13Z)); Phosphate; TG(20:3(8Z,11Z,14Z)/22:1(13Z)/20:4(5Z,8Z,11Z,14Z)); Water